inosine-5'-phosphate biosynthesis III in Clostridiales bacterium
Subsystem of Generated by homology with MetaCyc database (JunGeng/Microbiota-D3), a genome-scale metabolic model of Clostridiales bacterium. It holds 3 reactions and 3 genes.

reaction | equation | compartment | EC | gene rule | PMID
inosine monophosphate cyclohydrolase;IMP cyclohydrolase | IMP + H2O <=> 5-formamido-1-(5-phospho-D-ribosyl)-imidazole-4-carboxamide | system | 3.5.4.10 | WP_083795152.1 | -
phosphoribosylaminoimidazole-succinocarboxamide synthase;phosphoribosylamidoimidazole-succinocarboxamide synthetase | ATP + L-aspartate + 5-amino-1-(5-phospho-D-ribosyl)imidazole-4-carboxylate => ADP + 5'-phosphoribosyl-4-(N-succinocarboxamide)-5-aminoimidazole + H+ + phosphate | system | 6.3.2.6 | WP_008725338.1 | -
adenylosuccinate lyase;SAICAR lyase;5'-phosphoribosyl-4-(N-succinocarboxamide)-5-aminoimidazole lyase | 5'-phosphoribosyl-4-(N-succinocarboxamide)-5-aminoimidazole <=> 5-amino-1-(5-phospho-D-ribosyl)imidazole-4-carboxamide + fumarate | system | 4.3.2.2 | WP_008725340.1 | -

Genes: WP_083795152.1, WP_008725340.1, WP_008725338.1